One subsystem of PlantCoreMetabolism v1.3.0 (ljs1002/Cannell-et-al-Marchantia-carbon-conversion-efficiency), a genome-scale metabolic model of an organism or community that the file does not name: 13 reactions.

reaction | equation | compartment | EC | gene rule | PMID
HOMOCYSMETB12-RXN:5-methyltetrahydrofolate--homocysteine S-methyltransferase | 5-METHYL-THF + HOMO-CYS => Tetrahydrofolate + L-Methionine | plastid | 2.1.1.13 | - | -
FORMATETHFLIG-RXN:Formate--tetrahydrofolate ligase | Formate [plastid] + 0.1 aATP [plastid] + Tetrahydrofolate [plastid] + 0.9 ATP [plastid] + 0.4 H+ [plastid] => 0.8 ADP [plastid] + 0.2 aADP [plastid] + 10-FORMYL-THF [plastid] + 0.3 aPi [cytoplasm] + 0.7 Pi [cytoplasm] | several | 6.3.4.3 | - | -
FORMYLTHFDEFORMYL-RXN:Formyltetrahydrofolate deformylase | 10-FORMYL-THF + H2O => Tetrahydrofolate + H+ + Formate | plastid | 3.5.1.10 | - | -
GLYOHMETRANS-RXN:NIL | L-Serine + Tetrahydrofolate <=> H2O + METHYLENE-THF + Glycine | plastid | 2.1.2.1 | - | -
HOMOCYSMETB12-RXN:5-methyltetrahydrofolate--homocysteine S-methyltransferase | HOMO-CYS + 5-METHYL-THF => L-Methionine + Tetrahydrofolate | cytoplasm | 2.1.1.13 | - | -
GLYOHMETRANS-RXN:NIL | Tetrahydrofolate + L-Serine <=> H2O + METHYLENE-THF + Glycine | cytoplasm | 2.1.2.1 | - | -
1.5.1.20-RXN:Methylenetetrahydrofolate reductase (NADPH) | NADH + METHYLENE-THF + H+ => 5-METHYL-THF + NAD | cytoplasm | 1.5.1.20 | - | -
METHYLENETHFDEHYDROG-NADP-RXN:Methylenetetrahydrofolate dehydrogenase (NADP+) | NADP + METHYLENE-THF => NADPH + 5-10-METHENYL-THF | cytoplasm | 1.5.1.5 | - | -
METHENYLTHFCYCLOHYDRO-RXN:Methenyltetrahydrofolate cyclohydrolase | H2O + 5-10-METHENYL-THF => 10-FORMYL-THF + H+ | cytoplasm | 3.5.4.9 | - | -
DIHYDROFOLATEREDUCT-RXN:Dihydrofolate reductase | NADPH + H+ + Dihydrofolate => Tetrahydrofolate + NADP | mitochondrion | 1.5.1.3 | - | -
GLYOHMETRANS-RXN:NIL | Tetrahydrofolate + L-Serine <=> Glycine + H2O + METHYLENE-THF | mitochondrion | 2.1.2.1 | - | -
GCVMULTI-RXN:NIL | NAD + Tetrahydrofolate + Glycine => CARBON-DIOXIDE + NH3 + NADH + METHYLENE-THF | mitochondrion | - | - | -
THYMIDYLATESYN-RXN:Thymidylate synthase | METHYLENE-THF + dUMP => dTMP + Dihydrofolate | mitochondrion | 2.1.1.45 | - | -

Subsystem: formylTHF biosynthesis I